Pathway: Thiamine metabolism - Arthrobacter sp. ERGS1:01
KEGG pathway are00730
Organism: Arthrobacter sp. ERGS1:01 (Prokaryotes > Bacteria > Actinomycetota > Arthrobacter)
Derived from the reference map by orthology, which does not show that the pathway is active here.
Class: Metabolism > Metabolism of cofactors and vitamins

Thiamine biosynthesis, prokaryotes, AIR (+ DXP/glycine) => TMP/TPP (module M00895, partly present):
(1) Sulfur-carrier protein => Adenylyl-[sulfur-carrier protein]. Reaction R07459. No gene is listed for this step.
(2) Adenylyl-[sulfur-carrier protein] => Thiocarboxy-[sulfur-carrier protein]. Reaction R07461. No gene is listed for this step.
(3) New starting compound: Glycine => Iminoglycine. Glycine + Oxygen <=> Iminoglycine + Hydrogen peroxide (R07463, EC 1.4.3.19). Catalysed by glycine oxidase: AL755_16935.
(4) 1-Deoxy-D-xylulose 5-phosphate + Iminoglycine + Thiocarboxy-[sulfur-carrier protein] => 2-[(2R,5Z)-2-Carboxy-4-methylthiazol-5(2H)-ylidene]ethyl phosphate. 1-Deoxy-D-xylulose 5-phosphate + Iminoglycine + Thiocarboxy-[sulfur-carrier protein] <=> 2-[(2R,5Z)-2-Carboxy-4-methylthiazol-5(2H)-ylidene]ethyl phosphate + Sulfur-carrier protein + 2 H2O (R10247, EC 2.8.1.10). Catalysed by thiazole synthase: AL755_16925.
(5) 2-[(2R,5Z)-2-Carboxy-4-methylthiazol-5(2H)-ylidene]ethyl phosphate => 2-(2-Carboxy-4-methylthiazol-5-yl)ethyl phosphate. Reaction R09977. No gene is listed for this step.
(6) New starting compound: Aminoimidazole ribotide => 4-Amino-2-methyl-5-(phosphooxymethyl)pyrimidine. Reaction R03472. No gene is listed for this step.
(7) 4-Amino-2-methyl-5-(phosphooxymethyl)pyrimidine => 4-Amino-5-hydroxymethyl-2-methylpyrimidine diphosphate. ATP + 4-Amino-2-methyl-5-(phosphooxymethyl)pyrimidine <=> ADP + 4-Amino-5-hydroxymethyl-2-methylpyrimidine diphosphate (R04509, EC 2.7.4.7). Catalysed by hydroxymethylpyrimidine/phosphomethylpyrimidine kinase: AL755_12885.
(8) 4-Amino-5-hydroxymethyl-2-methylpyrimidine diphosphate + 2-(2-Carboxy-4-methylthiazol-5-yl)ethyl phosphate => Thiamin monophosphate. 4-Amino-5-hydroxymethyl-2-methylpyrimidine diphosphate + 2-(2-Carboxy-4-methylthiazol-5-yl)ethyl phosphate <=> Thiamin monophosphate + Diphosphate + CO2 (R10712, EC 2.5.1.3). Catalysed by thiamine-phosphate pyrophosphorylase: AL755_16940.
(9) Thiamin monophosphate => Thiamin diphosphate. ATP + Thiamin monophosphate <=> ADP + Thiamin diphosphate (R00617, EC 2.7.4.16). Catalysed by thiamine-monophosphate kinase: AL755_14890.

Thiamine salvage pathway, HMP/HET => TMP (module M00899, partly present):
(1) 5-(2-Hydroxyethyl)-4-methylthiazole => 4-Methyl-5-(2-phosphooxyethyl)thiazole. Reaction R04448. No gene is listed for this step.
(2) New starting compound: 4-Amino-5-hydroxymethyl-2-methylpyrimidine => 4-Amino-2-methyl-5-(phosphooxymethyl)pyrimidine. ATP + 4-Amino-5-hydroxymethyl-2-methylpyrimidine <=> ADP + 4-Amino-2-methyl-5-(phosphooxymethyl)pyrimidine (R03471, EC 2.7.1.49). Catalysed by hydroxymethylpyrimidine/phosphomethylpyrimidine kinase: AL755_12885.
(3) 4-Amino-2-methyl-5-(phosphooxymethyl)pyrimidine => 4-Amino-5-hydroxymethyl-2-methylpyrimidine diphosphate. Reaction R04509 (AL755_12885), as in step 7 of module M00895.
(4) 4-Amino-5-hydroxymethyl-2-methylpyrimidine diphosphate + 4-Methyl-5-(2-phosphooxyethyl)thiazole => Thiamin monophosphate. 4-Amino-5-hydroxymethyl-2-methylpyrimidine diphosphate + 4-Methyl-5-(2-phosphooxyethyl)thiazole <=> Diphosphate + Thiamin monophosphate (R03223, EC 2.5.1.3). Catalysed by thiamine-phosphate pyrophosphorylase: AL755_16940.

Further reactions:
Thiamin monophosphate => Thiamine. Thiamin monophosphate + H2O <=> Thiamine + Orthophosphate (R02135, EC 3.1.3.1, 3.1.3.100). Catalysed by alkaline phosphatase: AL755_01405; ribosome biogenesis GTPase / thiamine phosphate phosphatase: AL755_16100.
Thiamin diphosphate => Thiamin monophosphate. Thiamin diphosphate + H2O <=> Thiamin monophosphate + Orthophosphate (R00615, EC 3.6.1.-). Catalysed by ribosome biogenesis GTPase / thiamine phosphate phosphatase: AL755_16100.
Thiamin diphosphate => Thiamin triphosphate. Thiamin diphosphate + ADP <=> Thiamin triphosphate + AMP (R11319, EC 2.7.4.3). Catalysed by adenylate kinase: AL755_18650.
D-Glyceraldehyde 3-phosphate + Pyruvate => 1-Deoxy-D-xylulose 5-phosphate. Pyruvate + D-Glyceraldehyde 3-phosphate <=> 1-Deoxy-D-xylulose 5-phosphate + CO2 (R05636, EC 2.2.1.7). Catalysed by 1-deoxy-D-xylulose-5-phosphate synthase: AL755_08855.
[Enzyme]-cysteine + L-Cysteine => [Enzyme]-S-sulfanylcysteine. [Enzyme]-cysteine + L-Cysteine <=> [Enzyme]-S-sulfanylcysteine + L-Alanine (R07460, EC 2.8.1.7). Catalysed by cysteine desulfurase: AL755_16515, AL755_15385.
